AGORA2 Escherichia coli P0298942 14: Sulfur metabolism
Organism: Escherichia coli P0298942 14
8 reactions and 10 genes.

- Menaquinol 8 + Phosphoadenosine phosphosulfate → 2 H+ + Menaquinone 8 + adenosine 3,5-bismonophosphate(4-) + Sulfite in the cytosol. Adenosine phosphosulfate reductase (Menaquinol) (EC 1.8.4.8), encoded by 1116150.3.3343_12.peg.
- 5 H+ + 3 NADPH + Sulfite → 3 H2O + Hydrogen sulfide + 3 NADP+ in the cytosol. sulfite reductase (NADPH2) (EC 1.8.1.2), encoded by 1116150.3.3344_14.peg or 1116150.3.3345_15.peg.
- hydrogen cyanide + thiosulfate(2-) ⇌ H+ + Sulfite + thiocyanate in the cytosol. Thiosulfate Sulfurtransferase (EC 2.8.1.1), encoded by ECP029894214_RS05080.
- ATP + GTP + H2O + sulfate → 5-adenylyl sulfate(2-) + GDP + phosphate + Diphosphate in the cytosol. Sulfate adenyltransferase (EC 2.7.7.4), encoded by ECP029894214_RS08605 and ECP029894214_RS08600.
- 2-Oxoglutarate + O2 + Taurine → Aminoacetaldehyde + CO2 + H+ + Sulfite + Succinate in the cytosol. Taurine dioxygenase (EC 1.14.11.17), encoded by ECP029894214_RS20380.
- Reduced FMN + O2 + Taurine → Aminoacetaldehyde + FMN + H2O + H+ + Sulfite in the cytosol. FMN-dependent monooxygenase taurine, encoded by ECP029894214_RS17245.
- H2O + Phosphoadenosine phosphosulfate + Reduced thioredoxin → AMP + 2 H+ + phosphate + Sulfite + Oxidized thioredoxin in the cytosol. AMP,sulfite:thioredoxin-disulfide oxidoreductase(adenosine-5-phosphosulfate-forming) (EC 1.8.4.10), encoded by unknown gene and ECP029894214_RS08580.
- H+ + NADPH + Oxidized thioredoxin ⇌ NADP+ + Reduced thioredoxin in the cytosol. Thioredoxin reductase (EC 1.8.1.9), encoded by ECP029894214_RS17485.